Cardiolipin Biosynthesis CL(13:0/i-13:0/a-17:0/i-20:0) (SMP0271596)

Organism: Mus musculus
Category: Metabolite Pathway / Metabolic

Description:
Cardiolipin (CL) is an important component of the inner mitochondrial membrane where it constitutes about 20% of the total lipid composition. It is essential for the optimal function of numerous enzymes that are involved in mitochondrial energy metabolism (Wikipedia). Cardiolipin biosynthesis occurs mainly in the mitochondria, but there also exists an alternative synthesis route for CDP-diacylglycerol that takes place in the endoplasmic reticulum. This second route may supplement this pathway. All membrane-localized enzymes are coloured dark green in the image. First, dihydroxyacetone phosphate (or glycerone phosphate) from glycolysis is used by the cytosolic enzyme glycerol-3-phosphate dehydrogenase [NAD(+)] to synthesize sn-glycerol 3-phosphate. Second, the mitochondrial outer membrane enzyme glycerol-3-phosphate acyltransferase esterifies an acyl-group to the sn-1 position of sn-glycerol 3-phosphate to form 1-acyl-sn-glycerol 3-phosphate (lysophosphatidic acid or LPA). Third, the enzyme 1-acyl-sn-glycerol-3-phosphate acyltransferase converts LPA into phosphatidic acid (PA or 1,2-diacyl-sn-glycerol 3-phosphate) by esterifying an acyl-group to the sn-2 position of the glycerol backbone. PA is then transferred to the inner mitochondrial membrane to continue cardiolipin synthesis. Fourth, magnesium-dependent phosphatidate cytidylyltransferase catalyzes the conversion of PA into CDP-diacylglycerol. Fifth, CDP-diacylglycerol--glycerol-3-phosphate 3-phosphatidyltransferase synthesizes phosphatidylglycerophosphate (PGP). Sixth, phosphatidylglycerophosphatase and protein-tyrosine phosphatase dephosphorylates PGP to form phosphatidylglycerol (PG). Last, cardiolipin synthase catalyzes the synthesis of cardiolipin by transferring a phosphatidyl group from a second CDP-diacylglycerol to PG. It requires a divalent metal cation cofactor.

Proteins:
Glycerol-3-phosphate dehydrogenase [NAD(+)], cytoplasmic (Gpd1, P13707); Glycerol-3-phosphate dehydrogenase [NAD(+)], cytoplasmic (Gpd1, Q5DTS5); 1-Acyl-sn-glycerol-3-phosphate acyltransferase epsilon (Agpat5, Q9D1E8); 1-acyl-sn-glycerol-3-phosphate acyltransferase epsilon (Agpat5, Q8CGN6); Phosphatidate cytidylyltransferase 2 (Cds2, Q99L43); Phosphatidate cytidylyltransferase 2 (Cds2, Q6NSU1); CDP-diacylglycerol--glycerol-3-phosphate 3-phosphatidyltransferase, mitochondrial (Pgs1, Q8BHF7); CDP-diacylglycerol--glycerol-3-phosphate 3-phosphatidyltransferase, mitochondrial (Pgs1, Q8R4R7); Phosphatidylglycerophosphatase and protein-tyrosine phosphatase 1 (Ptpmt1, Q66GT5); Phosphatidylglycerophosphatase and protein-tyrosine phosphatase 1 (Ptpmt1, Q9D622); Glycerol-3-phosphate acyltransferase; Cardiolipin synthase

Genes in the diagram:
Gpam, Crls1

Metabolites:
CDP-DG(a-17:0/i-20:0); Coenzyme A; Cytidine monophosphate; Cytidine triphosphate; Dihydroxyacetone phosphate; Glycerol 3-phosphate; Hydrogen Ion; Isotridecanoyl-CoA; NAD; NADH; PG(16:0/16:0); Phosphate; Pyrophosphate; Tridecanoyl-CoA; Water

Reactions among these elements:
1. Dihydroxyacetone phosphate + NADH => Glycerol 3-phosphate + NAD; catalysed by Glycerol-3-phosphate dehydrogenase [NAD(+)], cytoplasmic (Gpd1)

References:
PMID 3027100, PMID 3755721, PMID 3015943, PMID 1721057, PMID 16682971, PMID 16141072